Cardiolipin Biosynthesis CL(18:1(9Z)/22:5(7Z,10Z,13Z,16Z,19Z)/18:4(6Z,9Z,12Z,15Z)/18:2(9Z,12Z)) (PW299251)

Organism: Mus musculus
Category: Metabolic
Propagated by homology from PW217850

Reactions among these elements
1. Dihydroxyacetone phosphate + NADH => Glycerol 3-phosphate + NAD; enzyme: Glycerol-3-phosphate dehydrogenase [NAD(+)], cytoplasmic (Gpd1)
2. Oleoyl-CoA + Glycerol 3-phosphate => Coenzyme A + LysoPA(18:1(9Z)/0:0); enzyme: Glycerol-3-phosphate acyltransferase (Gpam), glycerol-3-phosphate acyltransferase
3. LysoPA(18:1(9Z)/0:0) + Clupanodonoyl-CoA => PA(18:1(9Z)/22:5(7Z,10Z,13Z,16Z,19Z)) + Coenzyme A; enzyme: 1-Acyl-sn-glycerol-3-phosphate acyltransferase epsilon (Agpat5)
4. Cytidine triphosphate + PA(18:1(9Z)/22:5(7Z,10Z,13Z,16Z,19Z)) => Pyrophosphate + CDP-DG(18:1(9Z)/22:5(7Z,10Z,13Z,16Z,19Z)); enzyme: Phosphatidate cytidylyltransferase 2 (Cds2)
5. CDP-DG(18:1(9Z)/22:5(7Z,10Z,13Z,16Z,19Z)) + Glycerol 3-phosphate => PGP(18:1(9Z)/22:5(7Z,10Z,13Z,16Z,19Z)) + Cytidine monophosphate; enzyme: CDP-diacylglycerol--glycerol-3-phosphate 3-phosphatidyltransferase, mitochondrial (Pgs1)

Proteins
Glycerol-3-phosphate dehydrogenase [NAD(+)], cytoplasmic (Gpd1, P13707); Glycerol-3-phosphate dehydrogenase [NAD(+)], cytoplasmic (Gpd1, Q5DTS5); 1-Acyl-sn-glycerol-3-phosphate acyltransferase epsilon (Agpat5, Q9D1E8); 1-acyl-sn-glycerol-3-phosphate acyltransferase epsilon (Agpat5, Q8CGN6); Phosphatidate cytidylyltransferase 2 (Cds2, Q99L43); Phosphatidate cytidylyltransferase 2 (Cds2, Q6NSU1); CDP-diacylglycerol--glycerol-3-phosphate 3-phosphatidyltransferase, mitochondrial (Pgs1, Q8BHF7); CDP-diacylglycerol--glycerol-3-phosphate 3-phosphatidyltransferase, mitochondrial (Pgs1, Q8R4R7); Phosphatidylglycerophosphatase and protein-tyrosine phosphatase 1 (Ptpmt1, Q66GT5); Phosphatidylglycerophosphatase and protein-tyrosine phosphatase 1 (Ptpmt1, Q9D622); Glycerol-3-phosphate acyltransferase; Cardiolipin synthase

Genes in the diagram
Gpam, Crls1

Metabolites
CDP-DG(18:1(9Z)/22:5(7Z,10Z,13Z,16Z,19Z)); Clupanodonoyl-CoA; Coenzyme A; Cytidine monophosphate; Cytidine triphosphate; Dihydroxyacetone phosphate; Glycerol 3-phosphate; Hydrogen Ion; LysoPA(18:1(9Z)/0:0); NAD; NADH; Oleoyl-CoA; PA(18:1(9Z)/22:5(7Z,10Z,13Z,16Z,19Z)); PG(16:0/16:0); PGP(18:1(9Z)/22:5(7Z,10Z,13Z,16Z,19Z)); Phosphate; Pyrophosphate; Water

Summary
Cardiolipin (CL) is an important component of the inner mitochondrial membrane where it constitutes about 20% of the total lipid composition. It is essential for the optimal function of numerous enzymes that are involved in mitochondrial energy metabolism (Wikipedia). Cardiolipin biosynthesis occurs mainly in the mitochondria, but there also exists an alternative synthesis route for CDP-diacylglycerol that takes place in the endoplasmic reticulum. This second route may supplement this pathway. All membrane-localized enzymes are coloured dark green in the image. First, dihydroxyacetone phosphate (or glycerone phosphate) from glycolysis is used by the cytosolic enzyme glycerol-3-phosphate dehydrogenase [NAD(+)] to synthesize sn-glycerol 3-phosphate. Second, the mitochondrial outer membrane enzyme glycerol-3-phosphate acyltransferase esterifies an acyl-group to the sn-1 position of sn-glycerol 3-phosphate to form 1-acyl-sn-glycerol 3-phosphate (lysophosphatidic acid or LPA). Third, the enzyme 1-acyl-sn-glycerol-3-phosphate acyltransferase converts LPA into phosphatidic acid (PA or 1,2-diacyl-sn-glycerol 3-phosphate) by esterifying an acyl-group to the sn-2 position of the glycerol backbone. PA is then transferred to the inner mitochondrial membrane to continue cardiolipin synthesis. Fourth, magnesium-dependent phosphatidate cytidylyltransferase catalyzes the conversion of PA into CDP-diacylglycerol. Fifth, CDP-diacylglycerol--glycerol-3-phosphate 3-phosphatidyltransferase synthesizes phosphatidylglycerophosphate (PGP). Sixth, phosphatidylglycerophosphatase and protein-tyrosine phosphatase dephosphorylates PGP to form phosphatidylglycerol (PG). Last, cardiolipin synthase catalyzes the synthesis of cardiolipin by transferring a phosphatidyl group from a second CDP-diacylglycerol to PG. It requires a divalent metal cation cofactor.